Biotin metabolism in an organism or community that the file does not name
Subsystem of bin3.fa_assembly.RAST.mdl (vicru93/Community-scale-metabolic-modelling-in-AD), a genome-scale metabolic model of an organism or community that the file does not name. It holds 3 reactions and 3 genes.
The model file names no subsystems; reactions are grouped by the subsystem or pathway that their identifiers have in BiGG, VMH, KEGG or MetaCyc, so a group may be only a fragment of its pathway.

reaction | equation | compartment | EC | gene rule | PMID
rxn00792_c0: Biotin:CoA ligase (AMP-forming) | ATP + BIOT → PPi + Biotinyl-5-AMP | cytosol | 6.3.4.15, 6.3.4.10, 6.3.4.11, 6.2.1.11, 6.3.4.9 | bin3.fa_assembly.RAST.CDS.1446 | -
rxn06864_c0: Biotinyl-5'-AMP:apo-[carboxylase] ligase (AMP-forming) | Biotinyl-5-AMP + Apo-[carboxylase] ⇌ AMP + H+ + Holo-[carboxylase] | cytosol | 6.3.4.15, 6.3.4.10, 6.3.4.9, 6.3.4.11 | bin3.fa_assembly.RAST.CDS.1446 | -
rxn02312_c0: S-Adenosyl-L-methionine:8-amino-7-oxononanoate aminotransferase | S-Adenosyl-L-methionine + 8-Amino-7-oxononanoate ⇌ 7-8-Diaminononanoate + S-Adenosyl-4-methylthio-2-oxobutanoate | cytosol | 2.6.1.62 | bin3.fa_assembly.RAST.CDS.3602 and bin3.fa_assembly.RAST.CDS.3602_mRNA | -

Genes: bin3.fa_assembly.RAST.CDS.1446, bin3.fa_assembly.RAST.CDS.3602, bin3.fa_assembly.RAST.CDS.3602_mRNA